Pentose Phosphate Pathway in an organism or community that the file does not name
Subsystem of target_model_Cluster04_nrps (kaist-sbml/gem), a genome-scale metabolic model of an organism or community that the file does not name. It holds 14 reactions and 25 genes.

reaction | equation | compartment | EC | gene rule | PMID
2-dehydro-3-deoxy-phosphogluconate aldolase | 2-Dehydro-3-deoxy-D-gluconate 6-phosphate -> Pyruvate + Glyceraldehyde 3-phosphate | cytoplasm | 4.1.2.14, 4.1.2.55 | SCO0852 or SAP1_RS30375 or SCO3495 | -
transaldolase | Sedoheptulose 7-phosphate + Glyceraldehyde 3-phosphate <-> D-Fructose 6-phosphate + D-Erythrose 4-phosphate | cytoplasm | 2.2.1.2 | SAP1_RS32570 or SAP1_RS09360 | -
Sedoheptulose 1,7-bisphosphate D-glyceraldehyde-3-phosphate-lyase | Sedoheptulose 1,7-bisphosphate <-> Dihydroxyacetone phosphate + D-Erythrose 4-phosphate | cytoplasm | 4.1.2, 4.1.2.13 | SAP1_RS23445 | -
transketolase | D-Xylulose 5-phosphate + D-Erythrose 4-phosphate <-> D-Fructose 6-phosphate + Glyceraldehyde 3-phosphate | cytoplasm | 2.2.1.1 | SAP1_RS09355 or SAP1_RS32575 or SAP1_RS09355 or SAP1_RS32575 | -
transketolase | D-Xylulose 5-phosphate + alpha-D-Ribose 5-phosphate <-> Sedoheptulose 7-phosphate + Glyceraldehyde 3-phosphate | cytoplasm | 2.2.1.1 | SAP1_RS09355 or SAP1_RS32575 or SAP1_RS09355 or SAP1_RS32575 | -
phosphofructokinase (s7p) | Sedoheptulose 7-phosphate + ATP -> H+ + ADP + Sedoheptulose 1,7-bisphosphate | cytoplasm | 2.7.1, 2.7.1.11 | SAP1_RS14730 or SAP1_RS36685 or SAP1_RS31405 or SAP1_RS14730 or SAP1_RS36685 or SAP1_RS31405 | -
glucose 1-dehydrogenase | D-Glucose + Nicotinamide adenine dinucleotide -> H+ + D-Glucono-1,5-lactone + Nicotinamide adenine dinucleotide - reduced | cytoplasm | - | SAP1_RS18925 or SAP1_RS36100 or SAP1_RS10165 or SAP1_RS33310 | -
glucose 6-phosphate dehydrogenase | Nicotinamide adenine dinucleotide phosphate + D-Glucose 6-phosphate -> Nicotinamide adenine dinucleotide phosphate - reduced + 6-phospho-D-glucono-1,5-lactone + H+ | cytoplasm | - | SAP1_RS32565 or SAP1_RS09365 | -
6-phosphogluconolactonase | 6-phospho-D-glucono-1,5-lactone + H2O -> H+ + 6-Phospho-D-gluconate | cytoplasm | 3.1.1.31 | SAP1_RS32555 | -
phosphogluconate dehydrogenase (NADP) | Nicotinamide adenine dinucleotide phosphate + 6-Phospho-D-gluconate -> Nicotinamide adenine dinucleotide phosphate - reduced + D-Ribulose 5-phosphate + CO2 | cytoplasm | 1.1.1.351, 1.1.1.44 | SAP1_RS22395 or SAP1_RS37340 or SAP1_RS09380 or SAP1_RS22395 or SAP1_RS37340 or SAP1_RS09380 | - Closed in the default model.
ribulose 5-phosphate 3-epimerase | D-Ribulose 5-phosphate <-> D-Xylulose 5-phosphate | cytoplasm | 5.1.3.1 | SAP1_RS35455 | -
phosphoketolase | D-Xylulose 5-phosphate + Phosphate -> Acetyl phosphate + Glyceraldehyde 3-phosphate + H2O | cytoplasm | - | SAP1_RS06870 | -
ribose-5-phosphate isomerase | alpha-D-Ribose 5-phosphate <-> D-Ribulose 5-phosphate | cytoplasm | 5.3.1.6 | SCO0579 or SAP1_RS08235 | -
phosphogluconate dehydrogenase (NAD) | 6-Phospho-D-gluconate + Nicotinamide adenine dinucleotide -> D-Ribulose 5-phosphate + CO2 + Nicotinamide adenine dinucleotide - reduced | cytoplasm | - | SAP1_RS22395 or SAP1_RS37340 or SAP1_RS09380 or SAP1_RS22395 or SAP1_RS37340 or SAP1_RS09380 | -